Symbiobacterium_thermophilum_IAM_14863_SEED_model (yw595/SEED): Pyruvate Alanine Serine Interconversions
Organism: Symbiobacterium thermophilum IAM 14863
3 reactions and 3 genes.

- 2-Oxoglutarate + D-Alanine <=> Pyruvate + D-Glutamate in the cytosol. D-Alanine:2-oxoglutarate aminotransferase (EC 2.6.1.21), encoded by peg.1276.
- L-Alanine + Glyoxalate <=> Pyruvate + Glycine in the cytosol. L-Alanine:glyoxylate aminotransferase (EC 2.6.1.44), encoded by peg.3049.
- H2O + NAD + L-Alanine <=> NADH + NH3 + Pyruvate + H+ in the cytosol. L-Alanine:NAD+ oxidoreductase (deaminating) (EC 1.4.1.1), encoded by peg.1758.

Genes: peg.1276, peg.3049, peg.1758